24_shewanella_putrefaciens_gca_900636665 (hariszaf/metabolic_toy_model): beta-Alanine metabolism
Organism: an organism or community that the file does not name
4 reactions and 5 genes.
The model file names no subsystems; reactions are grouped by the subsystem or pathway that their identifiers have in BiGG, VMH, KEGG or MetaCyc, so a group may be only a fragment of its pathway.

- NAD + CoA + 3-Oxopropanoate <-> NADH + CO2 + Acetyl-CoA in the cytosol. 3-Oxopropanoate:NAD+ oxidoreductase (decarboxylating, CoA-acetylating) (EC 1.2.1.18, 1.2.1.27), encoded by ENSB:w__sZ74-MFMSBxE.
- L-Alanine + 3-Oxopropanoate <-> Pyruvate + beta-Alanine in the cytosol. L-Alanine:3-oxopropanoate aminotransferase (EC 2.6.1.18), encoded by ENSB:mTWEmpkm1IkkvtW.
- NADH + 2 H+ + beta-Alanine <-> H2O + NAD + 3-Aminopropanal in the cytosol. 3-aminopropanal:NAD+ oxidoreductase (EC 1.2.1.-, 1.2.1.19, 1.2.1.3), encoded by ENSB:5U7pUaKf-gTGaO7 or ENSB:N0B3AvEpX8yXhQu.
- ATP + beta-Alanine + Pantoate -> PPi + AMP + 2 H+ + PAN in the cytosol. (R)-Pantoate:beta-alanine ligase (AMP-forming) (EC 6.3.2.1), encoded by ENSB:RnOmgbv_jQJWlqw.

Genes: ENSB:w__sZ74-MFMSBxE, ENSB:mTWEmpkm1IkkvtW, ENSB:5U7pUaKf-gTGaO7, ENSB:N0B3AvEpX8yXhQu, ENSB:RnOmgbv_jQJWlqw